SRR9220282.asm1 (Gibbons-Lab/2021_microbiome_course_data): Anaplerotic Reactions
Organism: an organism or community that the file does not name
5 reactions and 4 genes.
The model file names no subsystems; reactions are grouped by the subsystem or pathway that their identifiers have in BiGG, VMH, KEGG or MetaCyc, so a group may be only a fragment of its pathway.

- L-Malate + NAD+ -> CO2 + NADH + Pyruvate in the cytosol. Malic enzyme (NAD) (EC 1.1.1.38, 1.1.1.39), encoded by k141_23_83.
- L-Malate + NADP+ -> CO2 + NADPH + Pyruvate in the cytosol. Malic enzyme (NADP) (EC 1.1.1.40), encoded by k141_23_83.
- H2O + Diphosphate -> H+ + 2 Phosphate in the cytosol. Inorganic diphosphatase (EC 3.6.1.1), encoded by k141_18_50 or k141_41_2.
- H2O + Inorganic triphosphate -> H+ + Phosphate + Diphosphate in the cytosol. Inorganic triphosphatase (EC 3.6.1.25), encoded by k141_18_50.
- ATP + Oxaloacetate -> ADP + CO2 + Phosphoenolpyruvate in the cytosol. Phosphoenolpyruvate carboxykinase (EC 4.1.1.49), encoded by k141_75_89.